1414851.3 (emmamglass/ProbioticsAndWomensHealth): Glucosinolate biosynthesis
Organism: Pelistega indica
7 reactions and 4 genes.
The model file names no subsystems; reactions are grouped by the subsystem or pathway that their identifiers have in BiGG, VMH, KEGG or MetaCyc, so a group may be only a fragment of its pathway.
The model names genes by KEGG entries, such as boh:AKI39_24635. These are probably homologs, not this organism's own genes.

reaction | equation | compartment | EC | gene rule | PMID
rxn14382_c: L-methionine:2-oxo-acid aminotransferase | L-Methionine + 2-Oxo acid ⇌ 4-methylthio 2-oxobutyrate + L-Amino acid | cytosol | 2.6.1.-, 2.6.1.88 | boh:AKI39_24635 or our:CEQ07_11235 or amim:MIM_c11910 | -
rxn13975_c: 2-(2'-methylthio)ethylmalate hydroxymutase | 2-(2'-Methylthio)ethylmalate ⇌ 3-(2'-Methylthio)ethylmalate | cytosol | 5.4.4.- | aka:TKWG_14365 | -
rxn14156_c: 2-(3'-methylthio)heptylmalate hydroxymutase | 2-(7'-Methylthio)heptylmalate ⇌ 3-(7'-Methylthio)heptylmalate | cytosol | 5.4.4.- | aka:TKWG_14365 | -
rxn14059_c: 2-(3'-methylthio)butylmalate hydroxymutase | 2-(4'-Methylthio)butylmalate ⇌ 3-(4'-Methylthio)butylmalate | cytosol | 5.4.4.- | aka:TKWG_14365 | -
rxn14278_c: 2-(3'-methylthio)pentylmalate hydroxymutase | 2-(5'-Methylthio)pentylmalate ⇌ 3-(5'-Methylthio)pentylmalate | cytosol | 5.4.4.- | aka:TKWG_14365 | -
rxn13995_c: 2-(3'-methylthio)hexylmalate hydroxymutase | 2-(6'-Methylthio)hexylmalate ⇌ 3-(6'-Methylthio)hexylmalate | cytosol | 5.4.4.- | aka:TKWG_14365 | -
rxn14248_c: 2-(3'-methylthio)propylmalate hydroxymutase | 2-(3'-Methylthio)propylmalate ⇌ 3-(3'-Methylthio)propylmalate | cytosol | 5.4.4.- | aka:TKWG_14365 | -